Starch and sucrose metabolism - Spiroplasma mirum GNAT3597
KEGG pathway satr00500
Organism: Spiroplasma mirum GNAT3597 (Prokaryotes > Bacteria > Mycoplasmatota > Spiroplasma)
Derived from the reference map by orthology, which does not show that the pathway is active here.
Class: Metabolism > Carbohydrate metabolism

[Reactions]
  D-Glucose 1-phosphate <=> D-Glucose 6-phosphate (R08639, EC 5.4.2.2). Catalysed by phosphoglucomutase: manB (SATRI_v1c10460).
  D-Glucose 6-phosphate <=> D-Fructose 6-phosphate (R00771, EC 5.3.1.9). Catalysed by glucose-6-phosphate isomerase: pgi (SATRI_v1c02940).
  alpha,alpha-Trehalose => alpha,alpha'-Trehalose 6-phosphate. alpha,alpha-Trehalose + Protein N(pi)-phospho-L-histidine <=> alpha,alpha'-Trehalose 6-phosphate + Protein histidine (R02780, EC 2.7.1.201). Catalysed by sugar PTS system EIIA component: crr (SATRI_v1c11450).
  Cellobiose => 6-Phospho-beta-D-glucosyl-(1,4)-D-glucose. Protein N(pi)-phospho-L-histidine + Cellobiose <=> Protein histidine + 6-Phospho-beta-D-glucosyl-(1,4)-D-glucose (R11172, EC 2.7.1.205). Catalysed by cellobiose PTS system EIIA component: celC (SATRI_v1c00910); cellobiose PTS system EIIB component: celA (SATRI_v1c00830), SATRI_v1c11150.
  Maltose => Maltose 6'-phosphate. Protein N(pi)-phospho-L-histidine + Maltose <=> Protein histidine + Maltose 6'-phosphate (R04111, EC 2.7.1.208). Catalysed by sugar PTS system EIIA component: crr.
